Glycolysis/gluconeogenesis in Prevotella amnii DSM 23384 JCM 14753
Subsystem of AGORA2 Prevotella amnii DSM 23384 JCM 14753, a genome-scale metabolic model of Prevotella amnii DSM 23384 JCM 14753, version 2.01. It holds 20 reactions and 17 genes.
Reactions are grouped by the subsystem they have in other AGORA2 strains.

reaction | equation | compartment | EC | gene rule | PMID
Enolase | D-Glycerate 2-phosphate <-> H2O + Phosphoenolpyruvate | cytoplasm | 4.2.1.11 | F596_RS0102295 | -
Pyruvate Kinase | ADP + H+ + Phosphoenolpyruvate -> ATP + Pyruvate | cytoplasm | 2.7.1.40 | F596_RS0104120 | -
Pyruvate,phosphate dikinase. | ATP + phosphate + Pyruvate -> AMP + H+ + Phosphoenolpyruvate + Diphosphate | cytoplasm | 2.7.9.1 | F596_RS0101750 | -
phosphoenolpyruvate synthase | ATP + H2O + Pyruvate -> AMP + 2 H+ + Phosphoenolpyruvate + phosphate | cytoplasm | 2.7.9.2 | F596_RS0102000 | -
aldose 1-epimerase (glucose), reversible | beta D-glucose <-> D-glucose | cytoplasm | 5.1.3.3 | F596_RS0103765 | -
Hexokinase (D-Glucose:ATP) | ATP + D-glucose -> ADP + D-Glucose 6-phosphate + H+ | cytoplasm | 2.7.1.1, 2.7.1.2 | F596_RS0105385 | -
alpha-D-Glucose 6-phosphate ketol-isomerase | D-Glucose 6-phosphate <-> beta-D-glucose 6-phosphate | cytoplasm | 5.3.1.9 | F596_RS0106335 | -
beta-D-Glucose 6-phosphate ketol-isomerase | beta-D-glucose 6-phosphate <-> D-Fructose 6-phosphate | cytoplasm | 5.3.1.9 | F596_RS0106335 | -
Phosphofructokinase | ATP + D-Fructose 6-phosphate -> ADP + D-Fructose 1,6-bisphosphate + H+ | cytoplasm | 2.7.1.11 | F596_RS0107885 | -
Fructose-Bisphosphate Aldolase | D-Fructose 1,6-bisphosphate <-> Dihydroxyacetone phosphate + Glyceraldehyde 3-phosphate | cytoplasm | 4.1.2.13 | F596_RS0102875 | -
Triose-Phosphate Isomerase | Dihydroxyacetone phosphate <-> Glyceraldehyde 3-phosphate | cytoplasm | 5.3.1.1 | F596_RS0102210 or F596_RS0102215 | -
Glyceraldehyde-3-Phosphate Dehydrogenase | Glyceraldehyde 3-phosphate + NAD+ + phosphate <-> 3-Phospho-D-glyceroyl phosphate + H+ + NADH | cytoplasm | 1.2.1.12, 1.2.1.59 | F596_RS0103940 | -
Phosphoglycerate Kinase | 3-Phospho-D-glycerate + ATP <-> 3-Phospho-D-glyceroyl phosphate + ADP | cytoplasm | 2.7.2.3 | F596_RS0107850 | -
Fructose-Bisphosphatase | D-Fructose 1,6-bisphosphate + H2O -> D-Fructose 6-phosphate + phosphate | cytoplasm | 3.1.3.11 | F596_RS0102750 | -
Glucose-6-Phosphate Isomerase | D-Glucose 6-phosphate <-> D-Fructose 6-phosphate | cytoplasm | 5.3.1.9 | F596_RS0106335 | -
phosphoglucomutase | beta D-Glucose 1-phosphate <-> beta-D-glucose 6-phosphate | cytoplasm | 5.4.2.2 | F596_RS0106340 | -
Phosphoglucomutase | D-Glucose 1-phosphate <-> D-Glucose 6-phosphate | cytoplasm | 5.4.2.2, 5.4.2.5, 5.4.2.8 | F596_RS0101195 | -
ATPD-glucose 6-phosphotransferase | ATP + beta D-glucose -> ADP + beta-D-glucose 6-phosphate + H+ | cytoplasm | 2.7.1.1 | F596_RS0105385 | -
Phosphofructokinase | ATP + D-Tagatose 6-phosphate -> ADP + H+ + D-Tagatose 1,6-biphosphate | cytoplasm | 2.7.1.11 | F596_RS0107885 | -
Phosphoglycerate Mutase | D-Glycerate 2-phosphate <-> 3-Phospho-D-glycerate | cytoplasm | 5.4.2.1, 5.4.2.11, 5.4.2.12 | F596_RS0104945 | -

Genes: F596_RS0102295, F596_RS0102875, F596_RS0102750, F596_RS0106335, F596_RS0103765, F596_RS0103940, F596_RS0105385, F596_RS0107885, F596_RS0107850, F596_RS0104945, F596_RS0101195, F596_RS0106340, F596_RS0101750, F596_RS0102000, F596_RS0104120, F596_RS0102210, F596_RS0102215